Bacterial secretion system - Lacticaseibacillus rhamnosus LOCK908
KEGG pathway lrc03070
Organism: Lacticaseibacillus rhamnosus LOCK908 (Prokaryotes > Bacteria > Bacilli > Lacticaseibacillus)
Genes are placed on KEGG's reference pathway by orthology. The organism may not use every step.
Class: Environmental Information Processing > Membrane transport

Gram-negative bacteria secrete a wide range of proteins whose functions include biogenesis of organelles, such as pilli and flagella, nutrient acquisition, virulence, and efflux of drugs and other toxins. Six distinct secretion systems have been shown to mediate protein export through the inner and outer membranes of Gram-negative bacteria. These pathways are highly conserved throughout the Gram-negative bacterial species. In Gram-positive bacteria, secreted proteins are commonly translocated across the single membrane by the Sec pathway or the two-arginine (Tat) pathway.

Genes
* LOCK908_2354: Preprotein translocase subunit SecE [K03073]
* LOCK908_1016: Preprotein translocase subunit SecG [K03075]
* LOCK908_2537: Preprotein translocase secY subunit [K03076]
* LOCK908_0749: Preprotein translocase subunit YajC [K03210]
* LOCK908_2763: Preprotein translocase subunit YajC [K03210]
* LOCK908_3001: Inner membrane protein translocase component YidC, short form OxaI-like protein [K03217]
* LOCK908_1761: Inner membrane protein translocase component YidC, OxaA protein [K03217]
* LOCK908_0965: Protein export cytoplasm protein SecA ATPase RNA helicase [K03070; EC 7.4.2.8]
* LOCK908_1160: Protein export cytoplasm protein SecA2 ATPase RNA helicase [K03070; EC 7.4.2.8]
* LOCK908_1686: Signal recognition particle receptor protein FtsY (alpha subunit) [K03110]
* LOCK908_1681: Signal recognition particle, subunit Ffh SRP54 [K03106; EC 3.6.5.4]
